Valine, leucine and isoleucine degradation in Megasphaera geminata F0357
Subsystem of 861450.3 (emmamglass/ProbioticsAndWomensHealth), a genome-scale metabolic model of Megasphaera geminata F0357. It holds 14 reactions and 7 genes.
The model file names no subsystems; reactions are grouped by the subsystem or pathway that their identifiers have in BiGG, VMH, KEGG or MetaCyc, so a group may be only a fragment of its pathway.
Gene identifiers with a prefix, such as dex:HWD60_13890, appear to be sequence matches in KEGG and can belong to other species.

reaction | equation | compartment | EC | gene rule | PMID
(S)-3-Hydroxyisobutyryl-CoA hydro-lyase | Methacrylyl-CoA + H2O <-> (S)-3-Hydroxyisobutyryl-CoA | cytosol | 4.2.1.17 | dex:HWD60_13890 | -
Unsaturated Acyl-Coa Hydratase | 2-methyl-3-hydroxy-butyryl-CoA <-> Tiglyl-CoA + H2O | cytosol | 4.2.1.17 | dex:HWD60_13890 | -
(S)-Methylmalonate semialdehyde:NAD+ oxidoreductase | 3-Oxo-2-methylpropanoate + H2O + NAD <-> Methylmalonate + NADH + 2 H+ | cytosol | 1.2.1.3 | med:MELS_1156 | -
Propionyl-Coa Carboxylase | ATP + Propionyl-CoA + H2CO3 -> D-methylmalonyl-CoA + ADP + Phosphate + H+ | cytosol | 6.4.1.3 | fsi:Flexsi_0532 | -
Methylmalonyl-Coa Epimerase | L-methylmalonyl-CoA <-> D-methylmalonyl-CoA | cytosol | 5.1.99.1 | cbn:CbC4_1685 | -
Isovaleryl-Coa Dehydrogenase | Isovaleryl-CoA + FAD <-> FADH2 + Dimethylacryloyl-CoA | cytosol | 1.3.8.4, 1.3.99.10, 1.3.99.3 | dgi:Desgi_4674 | -
Enoyl-Coa Hydratase, 3-Hydroxyisovaleryl-Coa Forming | Dimethylacryloyl-CoA + H2O <-> 3-Hydroxyisovaleryl-CoA | cytosol | 4.2.1.17 | dex:HWD60_13890 | -
L-leucine:NAD+ oxidoreductase(deaminating) | L-Leucine + H2O + NAD <-> 4MOP + NADH + NH3 + H+ | cytosol | 1.4.1.9 | - | -
3-methyl-2-oxobutanoate dehydrogenase, 4-Methyl-2-oxopentanoate transforming | 4MOP + TPP + H+ <-> 3-Methyl-1-hydroxybutyl-TPP + CO2 | cytosol | 1.2.4.4 | sfc:Spiaf_2502 or sta:STHERM_c19760 | -
(S)-3-Hydroxy-3-Methylglutaryl-Coa Hydro-Lyase (Trans-3-Methylglutaconyl-Coa-Forming) | HMG-CoA <-> 3-Methylglutaconyl-CoA + H2O | cytosol | 4.2.1.18 | - | -
L-Isoleucine:2-oxoglutarate aminotransferase | 2-Oxoglutarate + L-Isoleucine <-> L-Glutamate + 3MOP | cytosol | 2.6.1.42 | - | -
3-methyl-2-oxobutanoate dehydrogenase, 3-Methyl-2-oxopentanoate transforming | 3MOP + TPP + H+ <-> 2-Methyl-1-hydroxybutyl-TPP + CO2 | cytosol | 1.2.4.4 | sfc:Spiaf_2502 or sta:STHERM_c19760 | -
3-methyl-2-oxobutanoate dehydrogenase, 2-Methyl-1-hydroxypropyl-ThPP transforming | 2-Methyl-1-hydroxypropyl-TPP + Lipoamide <-> TPP + S-(2-Methylpropionyl)-dihydrolipoamide | cytosol | 1.2.4.4 | sfc:Spiaf_2502 or sta:STHERM_c19760 | -
3-methyl-2-oxobutanoate dehydrogenase | TPP + H+ + 3-Methyl-2-oxobutanoate <-> CO2 + 2-Methyl-1-hydroxypropyl-TPP | cytosol | 1.2.4.4 | sfc:Spiaf_2502 or sta:STHERM_c19760 | -